Generated by homology with MetaCyc database (JunGeng/Microbiota-D3): pyrimidine deoxyribonucleotides de novo biosynthesis III
Organism: Streptococcus vestibularis ATCC 49124
4 reactions and 2 genes.

- ATP + dUDP → ADP + dUTP in the system. dUDP kinase (EC 2.7.4.6), encoded by WP_003097258.1.
- ATP + dTMP → ADP + dTDP in the system. thymidylate kinase;dTMP kinase (EC 2.7.4.12, 2.7.4.13, 2.7.4.9), encoded by tmk.
- ATP + dTDP → ADP + dTTP in the system. dTDP kinase (EC 2.7.4.6), encoded by WP_003097258.1.
- ATP + dCDP → ADP + dCTP in the system. dCDP kinase (EC 2.7.4.6), encoded by WP_003097258.1.

Genes: WP_003097258.1, tmk